Pathway: Pinene, camphor and geraniol degradation - Staphylococcus aureus subsp. aureus MSSA476 (MSSA)
KEGG pathway sas00907
Organism: Staphylococcus aureus subsp. aureus MSSA476 (MSSA) (Prokaryotes > Bacteria > Bacilli > Staphylococcus)
The steps and any description are KEGG's general ones. This genome's genes are matched to them by orthology.
Class: Metabolism > Metabolism of terpenoids and polyketides

Reactions
- 7-Methyl-3-oxo-6-octenoyl-CoA => 5-Methylhex-4-enoyl-CoA. 7-Methyl-3-oxo-6-octenoyl-CoA + CoA <=> 5-Methylhex-4-enoyl-CoA + Acetyl-CoA (R08091, EC 2.3.1.16). Catalysed by acetyl-CoA acyltransferase: SAS0207.
- 5-Methyl-3-oxo-4-hexenoyl-CoA => 3-Methylcrotonyl-CoA. 5-Methyl-3-oxo-4-hexenoyl-CoA + CoA <=> 3-Methylcrotonyl-CoA + Acetyl-CoA (R08095, EC 2.3.1.16). Catalysed by acetyl-CoA acyltransferase: SAS0207.
